Path2Models BMID000000142813: genome-scale metabolic model of Borrelia burgdorferi (strain JD1)
Generated automatically from KEGG and MetaCyc with the SuBliMinaL Toolbox for the Path2Models project (PMID 24180668). The file also holds 353 placeholder transport steps without genes, one for each metabolite, which are not listed.

The model has 252 reactions, 649 metabolites and 150 genes. Metabolites by compartment: intracellular 309, extracellular 307, biomass 33.
The model assigns no subsystems; reactions are grouped by the KEGG pathway of their KEGG reaction, so a group may be only a fragment of its pathway. Arrows are two-way because the pipeline did not curate directions.

Subsystems (reactions, genes):
- Pyrimidine metabolism: 45, 22
- Purine metabolism: 35, 27
- Aminoacyl-tRNA biosynthesis: 23, 24
- Glycolysis / Gluconeogenesis: 18, 15
- Amino sugar and nucleotide sugar metabolism: 15, 14
- Peptidoglycan biosynthesis: 14, 10
- Methane metabolism: 11, 8
- Pentose phosphate pathway: 11, 8
- Pyruvate metabolism: 11, 7
- Fructose and mannose metabolism: 10, 8
- Terpenoid backbone biosynthesis: 10, 9
- Pantothenate and CoA biosynthesis: 10, 5
- Carbon fixation in photosynthetic organisms: 8, 6
- One carbon pool by folate: 8, 4
- Glycerophospholipid metabolism: 8, 7
- Nicotinate and nicotinamide metabolism: 8, 5
- Starch and sucrose metabolism: 7, 8
- Carbon fixation pathways in prokaryotes: 6, 5
- Vitamin B6 metabolism: 6, 1
- Galactose metabolism: 5, 2
- Propanoate metabolism: 5, 5
- Cysteine and methionine metabolism: 5, 6
- Selenocompound metabolism: 5, 3
- Glycine, serine and threonine metabolism: 4, 2
- Glutathione metabolism: 4, 3
- Glyoxylate and dicarboxylate metabolism: 4, 3
- Glycerolipid metabolism: 4, 3
- Fatty acid degradation: 3, 3
- Arginine and proline metabolism: 3, 2
- D-Glutamine and D-glutamate metabolism: 3, 3
- Porphyrin and chlorophyll metabolism: 3, 2
- Fatty acid elongation: 2, 3
- Synthesis and degradation of ketone bodies: 2, 2
- Valine, leucine and isoleucine degradation: 2, 2
- Butanoate metabolism: 2, 2
- Lysine biosynthesis: 2, 2
- Taurine and hypotaurine metabolism: 2, 2
- D-Alanine metabolism: 2, 2
- Inositol phosphate metabolism: 1, 1
- Pentose and glucuronate interconversions: 1, 1
- Fatty acid biosynthesis: 1, 2
- Lysine degradation: 1, 1
- Benzoate degradation: 1, 1
- Tryptophan metabolism: 1, 1
- Cyanoamino acid metabolism: 1, 1
- Alanine, aspartate and glutamate metabolism: 1, 1
- Biosynthesis of unsaturated fatty acids: 1, 2
- Zeatin biosynthesis: 1, 1
- Aminobenzoate degradation: 1, 1
- Reactions with no subsystem: 1, 0

Biomass reaction BIOMASS_REACTION: glycine + L-tyrosine zwitterion + L-aspartate(1-) + L-lysinium(1+) + L-threonine zwitterion + L-isoleucine zwitterion + L-leucine zwitterion + L-valine zwitterion + L-argininium(1+) + L-asparagine zwitterion + glutamate(1-) + L-glutamine zwitterion + L-proline + L-histidine zwitterion + L-alanine zwitterion + L-serine + L-cysteine zwitterion + L-methionine zwitterion + L-phenylalanine + L-tryptophan zwitterion + AMP + GMP(3-) + CMP + UMP(2-) + dAMP + dGMP(2-) + dCMP(2-) + dTMP + glycogen + ATP => ADP + phosphate + biomass